638_or_mb1_mdr_rdr_dp_mb2_lib_bz_fix (JorgeAEP/JorgeEspejel_MasterThesis): Folate Metabolism
Organism: an organism or community that the file does not name
12 reactions and 12 genes.
The model file names no subsystems; reactions are grouped by the subsystem or pathway that their identifiers have in BiGG, VMH, KEGG or MetaCyc, so a group may be only a fragment of its pathway.

1. Alkaline phosphatase  Dihydroneopterin, EC 3.1.3.1
   2-Amino-4-hydroxy-6-(erythro-1,2,3-trihydroxypropyl)dihydropteridine triphosphate + 3 H2O => Dihydroneopterin + 2 H+ + 3 Phosphate  (cytosol)
   Genes: PIEJJB_02138

2. Aminomethyltransferase, EC 2.1.2.10
   5-Formyltetrahydrofolate + H+ => H2O + 5,10-Methenyltetrahydrofolate  (cytosol)
   Genes: PIEJJB_02367

3. Methenyltetrahydrofolate cyclohydrolase, EC 1.5.1.15, 3.5.4.9
   H2O + 5,10-Methenyltetrahydrofolate <=> 10-Formyltetrahydrofolate + H+  (cytosol)
   Genes: PIEJJB_03178

4. Formyltetrahydrofolate deformylase, EC 3.5.1.10
   10-Formyltetrahydrofolate + H2O => Formate + H+ + 5,6,7,8-Tetrahydrofolate  (cytosol)
   Genes: PIEJJB_03175

5. Glycine Cleavage System, EC 1.4.4.2, 1.8.1.4, 2.1.2.10
   Glycine + NAD+ + 5,6,7,8-Tetrahydrofolate => CO2 + 5,10-Methylenetetrahydrofolate + NADH + Ammonium  (cytosol)
   Genes: PIEJJB_02367 or PIEJJB_02368

6. Methylenetetrahydrofolate dehydrogenase (NADP), EC 1.5.1.5
   5,10-Methylenetetrahydrofolate + NADP+ <=> 5,10-Methenyltetrahydrofolate + NADPH  (cytosol)
   Genes: PIEJJB_03178

7. Methylenetetrahydrofolate dehydrogenase  NAD, EC 1.5.1.15
   5,10-Methylenetetrahydrofolate + NAD+ => 5,10-Methenyltetrahydrofolate + NADH  (cytosol)
   Genes: PIEJJB_02079

8. 5,10-methylenetetrahydrofolate reductase (NADH), EC 1.5.1.20
   2 H+ + 5,10-Methylenetetrahydrofolate + NADH => 5-Methyltetrahydrofolate + NAD+  (cytosol)
   Genes: PIEJJB_02373

9. 5 formethyltetrahydrofolate cyclo ligase, EC 6.3.3.2
   5-Formyltetrahydrofolate + ATP => ADP + 5,10-Methenyltetrahydrofolate + Phosphate  (cytosol)
   Genes: PIEJJB_01188

10. Glycolaldehyde dehydrogenase, EC 1.2.1.21
   Glycolaldehyde + H2O + NAD+ => Glycolate + 2 H+ + NADH  (cytosol)
   Genes: PIEJJB_03508

11. 2-amino-4-hydroxy-6-hydroxymethyldihydropteridine diphosphokinase
   2 Amino 4 hydroxy 6 hydroxymethyl 7 8 dihydropteridine + ATP => 2 Amino 4 hydroxy 6 hydroxymethyl 7 8 dihydropteridine diphosphate + AMP + H+  (cytosol)
   Genes: PIEJJB_01381

12. Dihydropteroate synthase, EC 2.5.1.15
   2 Amino 4 hydroxy 6 hydroxymethyl 7 8 dihydropteridine diphosphate + 4-Aminobenzoate => Dihydropteroate + Diphosphate  (cytosol)
   Genes: PIEJJB_01045 or PIEJJB_01382

Genes: PIEJJB_02138, PIEJJB_01045, PIEJJB_01382, PIEJJB_02367, PIEJJB_01188, PIEJJB_03175, PIEJJB_03508, PIEJJB_02368, PIEJJB_01381, PIEJJB_03178, PIEJJB_02079, PIEJJB_02373